Cardiolipin Biosynthesis CL(18:2(9Z,12Z)/20:5(5Z,8Z,11Z,14Z,17Z)/20:5(5Z,8Z,11Z,14Z,17Z)/22:5(7Z,10Z,13Z,16Z,19Z)) (SMP0218451)

Organism: Homo sapiens
Category: Metabolite Pathway / Metabolic

Summary
Cardiolipin (CL) is an important component of the inner mitochondrial membrane where it constitutes about 20% of the total lipid composition. It is essential for the optimal function of numerous enzymes that are involved in mitochondrial energy metabolism (Wikipedia). Cardiolipin biosynthesis occurs mainly in the mitochondria, but there also exists an alternative synthesis route for CDP-diacylglycerol that takes place in the endoplasmic reticulum. This second route may supplement this pathway. All membrane-localized enzymes are coloured dark green in the image. First, dihydroxyacetone phosphate (or glycerone phosphate) from glycolysis is used by the cytosolic enzyme glycerol-3-phosphate dehydrogenase [NAD(+)] to synthesize sn-glycerol 3-phosphate. Second, the mitochondrial outer membrane enzyme glycerol-3-phosphate acyltransferase esterifies an acyl-group to the sn-1 position of sn-glycerol 3-phosphate to form 1-acyl-sn-glycerol 3-phosphate (lysophosphatidic acid or LPA). Third, the enzyme 1-acyl-sn-glycerol-3-phosphate acyltransferase converts LPA into phosphatidic acid (PA or 1,2-diacyl-sn-glycerol 3-phosphate) by esterifying an acyl-group to the sn-2 position of the glycerol backbone. PA is then transferred to the inner mitochondrial membrane to continue cardiolipin synthesis. Fourth, magnesium-dependent phosphatidate cytidylyltransferase catalyzes the conversion of PA into CDP-diacylglycerol. Fifth, CDP-diacylglycerol--glycerol-3-phosphate 3-phosphatidyltransferase synthesizes phosphatidylglycerophosphate (PGP). Sixth, phosphatidylglycerophosphatase and protein-tyrosine phosphatase dephosphorylates PGP to form phosphatidylglycerol (PG). Last, cardiolipin synthase catalyzes the synthesis of cardiolipin by transferring a phosphatidyl group from a second CDP-diacylglycerol to PG. It requires a divalent metal cation cofactor.

References
PMID 16678169, PMID 21173190, PMID 22409430, PMID 18238778, PMID 16460752, PMID 24549054, PMID 7772607, PMID 14702039, PMID 17974005